One subsystem of blankName (saracardoso/Metabolic_Models), a genome-scale metabolic model of Homo sapiens: 14 reactions and 19 genes.

1. MAR03164, EC 4.2.1.17
   crotonyl-CoA + H2O -> (S)-3-hydroxybutyryl-CoA  (mitochondria)
   Genes: HADHA and EHHADH and ECHS1
   Evidence: PMID 1735445, 8012501, 8188243, 13295248

2. MAR03166, EC 1.1.1.35, 1.1.1.211
   (S)-3-hydroxybutyryl-CoA + NAD+ -> acetoacetyl-CoA + H+ + NADH  (mitochondria)
   Genes: HSD17B10 and HADHA and HADH
   Evidence: PMID 10231530, 10329704, 1651711, 1735445, 6773478, 7150615, 8188243, 8687463, 9553139, 8687463, 10231530

3. MAR03885, EC 2.3.1.9
   acetoacetyl-CoA + CoA <-> 2 acetyl-CoA  (mitochondria)
   Genes: ACAT1
   Evidence: PMID 10064897, 10806397, 1121274, 11330060, 15733928, 1679347, 16927236, 17236799, 1735445, 1979337, 3194209, 6131897, 6378901, 7911016, 8241273, 3709573

4. MAR04250
   2-amino-3-carboxymuconate semialdehyde -> H+ + H2O + quinolinate  (cytosol) Closed in the default model.

5. MAR08091, EC 4.1.1.28
   3-hydroxy-L-kynurenine + H+ -> 3-hydroxykynurenamine + CO2  (cytosol)
   Genes: DDC

6. MAR08092, EC 1.4.3.4
   3-hydroxykynurenamine + O2 -> 4,8-dihydroxyquinoline + H+ + H2O2 + NH3  (cytosol)
   Genes: MAOB or MAOA

7. MAR08563, EC 1.2.1.4, 1.2.1.5
   H2O + indole-3-acetaldehyde + NAD+ -> 2 H+ + indoleacetate + NADH  (mitochondria)
   Genes: ALDH2 or ALDH1B1 or ALDH7A1 Closed in the default model.

8. MAR08564, EC 2.6.1.7
   AKG + kynurenine -> 4-(2-aminophenyl)-2,4-dioxobutanoate + glutamate  (cytosol)
   Genes: AADAT or KYAT3 or KYAT1 Closed in the default model.

9. MAR08565
   4-(2-aminophenyl)-2,4-dioxobutanoate -> 4-hydroxy-2-quinolinecarboxylic acid + H2O  (cytosol) Closed in the default model.

10. MAR08566, EC 1.14.14.1
   H+ + melatonin + NADPH + O2 -> 6-hydroxymelatonin + H2O + NADP+  (cytosol)
   Genes: CYP1B1 or CYP1A1 or CYP1A2 or CYP2C19 Closed in the default model.

11. RE2426C, EC 3.4.21.59
   H2O + melatonin -> 6-hydroxymelatonin + 2 H+  (cytosol)
   Evidence: PMID 12044950 Closed in the default model.

12. RE2439C, EC 2.5.1.18
   4 H+ + 3 melatonin + 4 O2- -> 3 formyl-N-acetyl-5-methoxykynurenamine + 2 H2O  (cytosol)
   Evidence: PMID 12044950

13. RE2601C, EC 3.4.15.1
   H2O + melatonin -> H+ + melatonin radical  (cytosol)
   Evidence: PMID 12044950 Closed in the default model.

14. RE2746C
   melatonin radical -> cyclic-3-hydroxymelatonin + H+  (cytosol)
   Evidence: PMID 12044950 Closed in the default model.

Genes: HADHA, EHHADH, ECHS1, HSD17B10, HADH, ACAT1, DDC, MAOB, MAOA, ALDH2, ALDH1B1, ALDH7A1, AADAT, KYAT3, KYAT1, CYP1B1, CYP1A1, CYP1A2, CYP2C19

Subsystem: Tryptophan metabolism